# Biosynthesis of cofactors - Methanosarcina mangrovi
KEGG pathway mmaj01240
Organism: Methanosarcina mangrovi (Prokaryotes > Archaea > Methanobacteriota > Methanosarcina)
Genes are placed on KEGG's reference pathway by orthology. The organism may not use every step.
Only part of this genome's gene assignments is listed here.
Class: Pathway map

Pyrimidine ribonucleotide biosynthesis, UMP => UDP/UTP,CDP/CTP (module M00052, complete in this genome):
(1) UMP <=> UDP. ATP + UMP <=> ADP + UDP (R00158, EC 2.7.4.22). Catalysed by uridylate kinase: pyrH (ACSAZL_18425).
(2) UDP <=> UTP. ATP + UDP <=> ADP + UTP (R00156, EC 2.7.4.6). Catalysed by nucleoside-diphosphate kinase: ndk (ACSAZL_07225).
(3) UTP => CTP. ATP + UTP + Ammonia <=> ADP + Orthophosphate + CTP (R00571, EC 6.3.4.2). Catalysed by CTP synthase: pyrG (ACSAZL_05460). Alternatively: ATP + UTP + L-Glutamine + H2O <=> ADP + Orthophosphate + CTP + L-Glutamate (R00573, EC 6.3.4.2). Catalysed by CTP synthase: pyrG.
(4) CTP <=> CDP. ATP + CDP <=> ADP + CTP (R00570, EC 2.7.4.6). Catalysed by nucleoside-diphosphate kinase: ndk.

Heme biosynthesis, archaea, siroheme => heme (module M00847, complete in this genome):
(1) Siroheme => 12,18-Didecarboxysiroheme. Siroheme <=> 12,18-Didecarboxysiroheme + 2 CO2 (R12000, EC 4.1.1.111). Catalysed by siroheme decarboxylase: ahbB (ACSAZL_17960), ahbA (ACSAZL_17965).
(2) 12,18-Didecarboxysiroheme <=> Fe-coproporphyrin III (R12001). Catalysed by Fe-coproporphyrin III synthase: ahbC (ACSAZL_04820).
(3) Fe-coproporphyrin III => Heme. Fe-coproporphyrin III + 2 S-Adenosyl-L-methionine <=> Heme + 2 CO2 + 2 5'-Deoxyadenosine + 2 L-Methionine (R12002, EC 1.3.98.6). Catalysed by AdoMet-dependent heme synthase: ahbD (ACSAZL_17970).

Thiamine biosynthesis, archaea, AIR (+ NAD+) => TMP/TPP (module M00896, complete in this genome):
(1) Glycine + NAD+ => ADP-5-ethyl-4-methylthiazole-2-carboxylate. Reaction R12026.
(2) ADP-5-ethyl-4-methylthiazole-2-carboxylate => 2-(2-Carboxy-4-methylthiazol-5-yl)ethyl phosphate. Reaction R10711.
(3) New starting compound: Aminoimidazole ribotide => 4-Amino-2-methyl-5-(phosphooxymethyl)pyrimidine. Reaction R03472.
(4) 4-Amino-2-methyl-5-(phosphooxymethyl)pyrimidine => 4-Amino-5-hydroxymethyl-2-methylpyrimidine diphosphate. ATP + 4-Amino-2-methyl-5-(phosphooxymethyl)pyrimidine <=> ADP + 4-Amino-5-hydroxymethyl-2-methylpyrimidine diphosphate (R04509, EC 2.7.4.7). Catalysed by hydroxymethylpyrimidine kinase / phosphomethylpyrimidine kinase / thiamine-phosphate diphosphorylase: thiD (ACSAZL_04090).
(5) 4-Amino-5-hydroxymethyl-2-methylpyrimidine diphosphate + 2-(2-Carboxy-4-methylthiazol-5-yl)ethyl phosphate => Thiamin monophosphate. 4-Amino-5-hydroxymethyl-2-methylpyrimidine diphosphate + 2-(2-Carboxy-4-methylthiazol-5-yl)ethyl phosphate <=> Thiamin monophosphate + Diphosphate + CO2 (R10712, EC 2.5.1.3). Catalysed by hydroxymethylpyrimidine kinase / phosphomethylpyrimidine kinase / thiamine-phosphate diphosphorylase: thiD.
(6) Thiamin monophosphate => Thiamin diphosphate. ATP + Thiamin monophosphate <=> ADP + Thiamin diphosphate (R00617, EC 2.7.4.16). Catalysed by thiamine-monophosphate kinase: thiL (ACSAZL_20210).

Adenine ribonucleotide biosynthesis, IMP => ADP,ATP (module M00049, complete in this genome):
(1) IMP => N6-(1,2-Dicarboxyethyl)-AMP. Reaction R01135.
(2) N6-(1,2-Dicarboxyethyl)-AMP => AMP. N6-(1,2-Dicarboxyethyl)-AMP <=> Fumarate + AMP (R01083, EC 4.3.2.2). Catalysed by adenylosuccinate lyase: purB (ACSAZL_02040).
(3) AMP => ADP. Reaction R00127 or R00333.
(4) ADP => ATP. ATP + NDP <=> ADP + Nucleoside triphosphate (R00331, EC 2.7.4.6). Catalysed by nucleoside-diphosphate kinase: ndk.

Siroheme biosynthesis, glutamyl-tRNA => siroheme (module M00846, partly present):
(1) L-Glutamyl-tRNA(Glu) => (S)-4-Amino-5-oxopentanoate. L-Glutamyl-tRNA(Glu) + NADPH + H+ <=> (S)-4-Amino-5-oxopentanoate + tRNA(Glu) + NADP+ (R04109, EC 1.2.1.70). Catalysed by glutamyl-tRNA reductase: hemA (ACSAZL_17950).
(2) (S)-4-Amino-5-oxopentanoate => 5-Aminolevulinate. Reaction R02272.
(3) 5-Aminolevulinate => Porphobilinogen. 2 5-Aminolevulinate <=> Porphobilinogen + 2 H2O (R00036, EC 4.2.1.24). Catalysed by porphobilinogen synthase: hemB (ACSAZL_17945).
(4) Porphobilinogen => Hydroxymethylbilane. 4 Porphobilinogen + H2O <=> Hydroxymethylbilane + 4 Ammonia (R00084, EC 2.5.1.61). Catalysed by hydroxymethylbilane synthase: hemC (ACSAZL_17935).
(5) Hydroxymethylbilane => Uroporphyrinogen III. Reaction R03165.
(6) Uroporphyrinogen III => Precorrin 2. 2 S-Adenosyl-L-methionine + Uroporphyrinogen III <=> 2 S-Adenosyl-L-homocysteine + Precorrin 2 (R03194, EC 2.1.1.107). Catalysed by uroporphyrin-III C-methyltransferase: cobA (ACSAZL_04840).
(7) Precorrin 2 => Sirohydrochlorin. Reaction R03947.
(8) Sirohydrochlorin => Siroheme. Reaction R02864.

Further reactions:
  Sirohydrochlorin => Cobalt-sirohydrochlorin. Sirohydrochlorin + Cobalt ion <=> Cobalt-sirohydrochlorin + 2 H+ (R05807, EC 4.99.1.3). Catalysed by sirohydrochlorin cobalto/nickelchelatase: cfbA (ACSAZL_03415).
  Cobalt-factor III => Cobalt-precorrin 4. S-Adenosyl-L-methionine + Cobalt-factor III + Reduced acceptor <=> S-Adenosyl-L-homocysteine + Cobalt-precorrin 4 + Acceptor (R11580, EC 2.1.1.272). Catalysed by precorrin-3B C17-methyltransferase / cobalt-factor III methyltransferase: cobJ (ACSAZL_00420).
  Precorrin 3B => Precorrin 4. S-Adenosyl-L-methionine + Precorrin 3B <=> S-Adenosyl-L-homocysteine + Precorrin 4 (R05180, EC 2.1.1.131). Catalysed by precorrin-3B C17-methyltransferase / cobalt-factor III methyltransferase: cobJ.
  5-Amino-6-(1-D-ribitylamino)uracil + L-3,4-Dihydroxybutan-2-one 4-phosphate => 6,7-Dimethyl-8-(D-ribityl)lumazine. 5-Amino-6-(1-D-ribitylamino)uracil + L-3,4-Dihydroxybutan-2-one 4-phosphate <=> 6,7-Dimethyl-8-(D-ribityl)lumazine + 2 H2O + Orthophosphate (R04457, EC 2.5.1.78). Catalysed by 6,7-dimethyl-8-ribityllumazine synthase: ribH (ACSAZL_06860).
  6,7-Dimethyl-8-(D-ribityl)lumazine => Riboflavin. 2 6,7-Dimethyl-8-(D-ribityl)lumazine <=> Riboflavin + 5-Amino-6-(1-D-ribitylamino)uracil (R00066, EC 2.5.1.9). Catalysed by riboflavin synthase: ribC (ACSAZL_06855).
  Adenylyl-[sulfur-carrier protein] => Thiocarboxy-[sulfur-carrier protein]. [Enzyme]-S-sulfanylcysteine + Adenylyl-[sulfur-carrier protein] + Reduced acceptor <=> AMP + Thiocarboxy-[sulfur-carrier protein] + [Enzyme]-cysteine + Acceptor (R07461, EC 2.8.1.4). Catalysed by tRNA uracil 4-sulfurtransferase: thiI (ACSAZL_08505).
  6-(Hydroxymethyl)-7,8-dihydropterin => Dihydropteroate. 6-(Hydroxymethyl)-7,8-dihydropterin + 4-Aminobenzoate <=> Dihydropteroate + H2O (R03066, EC 2.5.1.15). Catalysed by dihydropteroate synthase: folP (ACSAZL_03975).
  6-Hydroxymethyl-7,8-dihydropterin diphosphate => Dihydropteroate. 6-Hydroxymethyl-7,8-dihydropterin diphosphate + 4-Aminobenzoate <=> Diphosphate + Dihydropteroate (R03067, EC 2.5.1.15). Catalysed by dihydropteroate synthase: folP.
  L-Glutamine => Carbamoyl phosphate. 2 ATP + L-Glutamine + HCO3- + H2O <=> 2 ADP + Orthophosphate + L-Glutamate + Carbamoyl phosphate (R00575, EC 6.3.5.5). Catalysed by carbamoyl-phosphate synthase large subunit: carB (ACSAZL_08790); carbamoyl-phosphate synthase small subunit: carA (ACSAZL_08795).
  Carbamoyl phosphate => N-Carbamoyl-L-aspartate. Carbamoyl phosphate + L-Aspartate <=> Orthophosphate + N-Carbamoyl-L-aspartate (R01397, EC 2.1.3.2). Catalysed by aspartate carbamoyltransferase catalytic subunit: pyrB (ACSAZL_21330); aspartate carbamoyltransferase regulatory subunit: pyrI (ACSAZL_21335).
  Orotate + 5-Phospho-alpha-D-ribose 1-diphosphate => Orotidine 5'-phosphate. Orotidine 5'-phosphate + Diphosphate <=> Orotate + 5-Phospho-alpha-D-ribose 1-diphosphate (R01870, EC 2.4.2.10). Catalysed by orotate phosphoribosyltransferase: pyrE (ACSAZL_05295).
  Orotidine 5'-phosphate => UMP. Orotidine 5'-phosphate <=> UMP + CO2 (R00965, EC 4.1.1.23). Catalysed by orotidine-5'-phosphate decarboxylase: pyrF (ACSAZL_15950).
  (2S)-Lactyl-2-diphospho-5'-guanosine + 7,8-Didemethyl-8-hydroxy-5-deazariboflavin => Coenzyme F420-0. 7,8-Didemethyl-8-hydroxy-5-deazariboflavin + (2S)-Lactyl-2-diphospho-5'-guanosine <=> Coenzyme F420-0 + GMP (R09398, EC 2.7.8.28). Catalysed by LPPG:FO 2-phospho-L-lactate transferase: cofD (ACSAZL_17215).
  L-Tyrosine => Tyramine. L-Tyrosine <=> Tyramine + CO2 (R00736, EC 4.1.1.25). Catalysed by tyrosine decarboxylase / aspartate 1-decarboxylase: mfnA (ACSAZL_20485).
  Iminoaspartate => Quinolinate. Quinolinate + 2 H2O + Orthophosphate <=> Iminoaspartate + Glycerone phosphate (R04292, EC 2.5.1.72). Catalysed by quinolinate synthase: nadA (ACSAZL_07950), nadA (ACSAZL_16005).
  L-Aspartate => beta-Alanine. L-Aspartate <=> beta-Alanine + CO2 (R00489, EC 4.1.1.11). Catalysed by tyrosine decarboxylase / aspartate 1-decarboxylase: mfnA.
  GTP => (8S)-3',8-Cyclo-7,8-dihydroguanosine 5'-triphosphate. GTP + S-Adenosyl-L-methionine + Reduced acceptor <=> (8S)-3',8-Cyclo-7,8-dihydroguanosine 5'-triphosphate + 5'-Deoxyadenosine + L-Methionine + Acceptor (R09394, EC 4.1.99.22). Catalysed by GTP 3',8-cyclase: moaA (ACSAZL_20045).
  (8S)-3',8-Cyclo-7,8-dihydroguanosine 5'-triphosphate => Precursor Z. (8S)-3',8-Cyclo-7,8-dihydroguanosine 5'-triphosphate + H2O <=> Precursor Z + Diphosphate (R11372, EC 4.6.1.17). Catalysed by cyclic pyranopterin monophosphate synthase: moaC (ACSAZL_14965).
  Sirohydrochlorin => Nickel-sirohydrochlorin. Sirohydrochlorin + Nickel(2+) <=> Nickel-sirohydrochlorin + 2 H+ (R11626, EC 4.99.1.11). Catalysed by sirohydrochlorin cobalto/nickelchelatase: cfbA.
  D-Ribose 5-phosphate + D-Glyceraldehyde 3-phosphate + L-Glutamine => Pyridoxal phosphate. D-Ribose 5-phosphate + D-Glyceraldehyde 3-phosphate + L-Glutamine <=> Pyridoxal phosphate + L-Glutamate + 3 H2O + Orthophosphate (R10089, EC 4.3.3.6). Catalysed by pyridoxal 5'-phosphate synthase pdxS subunit: pdxS (ACSAZL_07300); pyridoxal 5'-phosphate synthase pdxT subunit: pdxT (ACSAZL_07295).
  Phylloquinone => Phylloquinol. Phylloquinone + NADH + H+ <=> Phylloquinol + NAD+ (R03816, EC 1.6.5.2). Catalysed by NAD(P)H dehydrogenase (quinone): wrbA (ACSAZL_14865).
  7,8-Dihydroneopterin 3'-triphosphate => 6-Pyruvoyltetrahydropterin. 7,8-Dihydroneopterin 3'-triphosphate <=> 6-Pyruvoyltetrahydropterin + Triphosphate (R04286, EC 4.2.3.12). Catalysed by 6-pyruvoyltetrahydropterin/6-carboxytetrahydropterin synthase: queD (ACSAZL_00675).
  4-Methyl-5-(2-phosphooxyethyl)thiazole + 4-Amino-5-hydroxymethyl-2-methylpyrimidine diphosphate => Thiamin monophosphate. 4-Amino-5-hydroxymethyl-2-methylpyrimidine diphosphate + 4-Methyl-5-(2-phosphooxyethyl)thiazole <=> Diphosphate + Thiamin monophosphate (R03223, EC 2.5.1.3). Catalysed by hydroxymethylpyrimidine kinase / phosphomethylpyrimidine kinase / thiamine-phosphate diphosphorylase: thiD.
  Menaquinone => Menaquinol. Menaquinone + H+ + NADH <=> Menaquinol + NAD+ (R02964, EC 1.6.5.2). Catalysed by NAD(P)H dehydrogenase (quinone): wrbA.
  4-Amino-5-hydroxymethyl-2-methylpyrimidine => 4-Amino-2-methyl-5-(phosphooxymethyl)pyrimidine. ATP + 4-Amino-5-hydroxymethyl-2-methylpyrimidine <=> ADP + 4-Amino-2-methyl-5-(phosphooxymethyl)pyrimidine (R03471, EC 2.7.1.49). Catalysed by hydroxymethylpyrimidine kinase / phosphomethylpyrimidine kinase / thiamine-phosphate diphosphorylase: thiD.
  Nicotinate => Nicotinate D-ribonucleotide. Nicotinate D-ribonucleotide + Diphosphate + ADP + Orthophosphate <=> Nicotinate + 5-Phospho-alpha-D-ribose 1-diphosphate + ATP + H2O + H+ (R01724, EC 6.3.4.21). Catalysed by nicotinate phosphoribosyltransferase: pncB (ACSAZL_10545).

Modules complete in this genome:
  Adenine ribonucleotide biosynthesis, IMP => ADP,ATP (M00049)
  Pyrimidine ribonucleotide biosynthesis, UMP => UDP/UTP,CDP/CTP (M00052)
  Heme biosynthesis, archaea, siroheme => heme (M00847)
  Pyridoxal phosphate biosynthesis, R5P + glyceraldehyde-3P + glutamine => pyridoxal-P (M00916)
  Methanofuran biosynthesis (M00935)
  Thiamine biosynthesis, archaea, AIR (+ NAD+) => TMP/TPP (M00896)
